Path2Models BMID000000140515: Galactose metabolism
Organism: Clostridium perfringens (strain ATCC 13124 / NCTC 8237 / Type A)
30 reactions and 33 genes.
The model assigns no subsystems; reactions are grouped by the KEGG pathway of their KEGG reaction, so a group may be only a fragment of its pathway. Arrows are two-way because the pipeline did not curate directions.

- alpha-D-glucose 6-phosphate(2-) ⇌ alpha-D-glucose 1-phosphate(2-) in the intracellular. alpha-D-Glucose 1-phosphate 1,6-phosphomutase (EC 5.4.2.10, 5.4.2.2, 5.4.2.5, 5.4.2.6, 5.4.2.8), encoded by CPF_2127 or MetaCyc_GHAW_2141_MONOMER. KEGG R00959.
- H(+) + diphosphate(3-) + UDP-D-glucose(2-) ⇌ H(+) + UTP (3-) + alpha-D-glucose 1-phosphate(2-) in the intracellular. UTP:alpha-D-glucose-1-phosphate uridylyltransferase (EC 2.7.7.9), encoded by CPF_0483 or CPF_0487 or MetaCyc_GHAW_498_MONOMER or MetaCyc_GHAW_502_MONOMER. KEGG R00289.
- alpha-D-galactose 1-phosphate(2-) + UDP-D-glucose(2-) ⇌ alpha-D-glucose 1-phosphate(2-) + UDP-alpha-D-galactose in the intracellular. UDP-glucose:alpha-D-galactose-1-phosphate uridylyltransferase (EC 2.7.7.12), encoded by CPF_1553 or MetaCyc_GHAW_1571_MONOMER. KEGG R00955.
- UDP-D-glucose(2-) ⇌ UDP-alpha-D-galactose in the intracellular. UDP-glucose 4-epimerase (EC 5.1.3.2), encoded by CPF_0282 or CPF_0486 or MetaCyc_GHAW_297_MONOMER or MetaCyc_GHAW_501_MONOMER. KEGG R00291.
- H(+) + diphosphate(3-) + UDP-alpha-D-galactose ⇌ H(+) + UTP (3-) + alpha-D-galactose 1-phosphate(2-) in the intracellular. UTP:alpha-D-galactose-1-phosphate uridylyltransferase (EC 2.7.7.10), encoded by CPF_1553. KEGG R00502.
- H(+) + alpha-D-galactose 1-phosphate(2-) + ADP ⇌ ATP + D-galactopyranose in the intracellular. ATP:D-galactose 1-phosphotransferase (EC 2.7.1.6), encoded by CPF_1552. KEGG R01092.
- raffinose + D-galactopyranose ⇌ stachyose + H2O in the intracellular. R03634 (EC 3.2.1.22), encoded by CPF_0491. KEGG R03634, R06152.
- stachyose + H2O ⇌ beta-D-fructofuranose + manninotriose in the intracellular. Stachyose fructohydrolase (EC 3.2.1.26), encoded by CPF_1783. KEGG R03635, R06101.
- melibiose + D-galactopyranose ⇌ manninotriose + H2O in the intracellular. R05549 (EC 3.2.1.22), encoded by CPF_0491. KEGG R05549, R06096.
- sucrose + H2O ⇌ beta-D-fructofuranose + D-glucopyranose in the intracellular. sucrose glucohydrolase (EC 3.2.1.10, 3.2.1.20, 3.2.1.26, 3.2.1.48), encoded by CPF_0421 or CPF_2333 or CPF_2648. KEGG R00801, R06087.
- H2O + raffinose ⇌ melibiose + beta-D-fructofuranose in the intracellular. Raffinose fructohydrolase (EC 3.2.1.26), encoded by CPF_1783. KEGG R02410, R06100.
- melibiose + H2O ⇌ D-glucopyranose + D-galactopyranose in the intracellular. melibiose galactohydrolase (EC 3.2.1.20, 3.2.1.22), encoded by CPF_0491. KEGG R01101, R06091.
- H2O + raffinose ⇌ sucrose + D-galactopyranose in the intracellular. Raffinose galactohydrolase (EC 3.2.1.22), encoded by CPF_0491. KEGG R01103, R06070.
- H2O + 3-beta-D-galactosyl-sn-glycerol ⇌ alditol + D-galactopyranose in the intracellular. Galactosylglycerol galactohydrolase (EC 3.2.1.22), encoded by CPF_0491. KEGG R01104.
- H2O + Epimelibiose ⇌ D-mannopyranose + D-galactopyranose in the intracellular. Epimelibiose galactohydrolase (EC 3.2.1.22), encoded by CPF_0491. KEGG R01329, R06142.
- H2O + 1-O-β-D-glucopyranosyl-D-mannitol ⇌ D-glucitol + D-galactopyranose in the intracellular. Melibiitol galactohydrolase (EC 3.2.1.22), encoded by CPF_0491. KEGG R02926.
- H2O + alpha-D-galactosyl-(1->3)-1D-myo-inositol ⇌ myo-inositol + D-galactopyranose in the intracellular. 3-O-alpha-D-Galactosyl-1D-myo-inositol galactohydrolase (EC 3.2.1.22), encoded by CPF_0491. KEGG R01194, R06093.
- H2O + lactose ⇌ D-galactopyranose + alpha-D-glucose in the intracellular. Lactose galactohydrolase (EC 3.2.1.108, 3.2.1.23), encoded by CPF_0766 or CPF_0826 or CPF_1221 or CPF_1474. KEGG R01678, R06098.
- H(+) + alpha-D-glucose 6-phosphate(2-) + ADP ⇌ ATP + alpha-D-glucose in the intracellular. ATP:alpha-D-glucose 6-phosphotransferase (EC 2.7.1.1, 2.7.1.2), encoded by CPF_0076. KEGG R01786.
- H2O + alpha-D-glucose 6-phosphate(2-) ⇌ phosphate + alpha-D-glucose in the intracellular. alpha-D-Glucose 6-phosphate phosphohydrolase (EC 3.1.3.9), encoded by CPF_0076. KEGG R01788.
- H2O + galactan ⇌ galactan + D-galactopyranose in the intracellular. Galactan galactohydrolase (EC 3.2.1.23), encoded by CPF_0160 or CPF_0766 or CPF_0826 or CPF_1221 or CPF_1474. KEGG R01105, R06202.
- 2 H(+) + D-tagatose 1,6-bisphosphate + UDP ⇌ UTP (3-) + D-tagatofuranose 6-phosphate(2-) in the intracellular. UTP:D-Tagatose 6-phosphate 1-phosphotransferase (EC 2.7.1.11), encoded by CPF_0350 or CPF_1389 or CPF_1718. KEGG R03238.
- H(+) + D-tagatose 1,6-bisphosphate + ADP ⇌ ATP + D-tagatofuranose 6-phosphate(2-) in the intracellular. ATP:D-tagatose-6-phosphate 1-phosphotransferase (EC 2.7.1.11, 2.7.1.144, 2.7.1.145, 2.7.1.56), encoded by CPF_0350 or CPF_1389 or CPF_1718. KEGG R03236.
- 2 H(+) + D-tagatose 1,6-bisphosphate + CDP ⇌ CTP(3-) + D-tagatofuranose 6-phosphate(2-) in the intracellular. CTP:D-Tagatose 6-phosphate 1-phosphotransferase (EC 2.7.1.11), encoded by CPF_0350 or CPF_1389 or CPF_1718. KEGG R03237.
- 2 H(+) + D-tagatose 1,6-bisphosphate + IDP ⇌ ITP(3-) + D-tagatofuranose 6-phosphate(2-) in the intracellular. ITP:D-Tagatose 6-phosphate 1-phosphotransferase (EC 2.7.1.11), encoded by CPF_0350 or CPF_1389 or CPF_1718. KEGG R03239.
- UDP-alpha-D-galactose ⇌ UDP-alpha-D-galactofuranose in the intracellular. UDP-D-galactopyranose furanomutase (EC 5.4.99.9), no gene assigned. KEGG R00505.
- D-tagatose 1,6-bisphosphate ⇌ D-glyceraldehyde 3-phosphate + glycerone phosphate in the intracellular. D-tagatose 1,6-bisphosphate D-glyceraldehyde-3-phosphate-lyase (glycerone-phosphate-forming) (EC 4.1.2.40), encoded by CPF_2962. KEGG R01069.
- 2 H(+) + Protein histidine + N-acetyl-D-galactosamine 6-phosphate ⇌ N-acetyl-D-galactosamine + Protein N(pi)-phospho-L-histidine in the intracellular. Protein-N(pai)-phosphohistidine:N-Acetyl-D-galactosamine N(pai)-phosphotransferase (EC 2.7.1.69), encoded by CPF_0401 or CPF_0402 or CPF_0403 or CPF_0404. KEGG R08366.
- 2 H(+) + D-galactosamine 6-phosphate + Protein histidine ⇌ Protein N(pi)-phospho-L-histidine + D-Chondrosamine in the intracellular. Protein-N(pai)-phosphohistidine:D-Galactosamine N(pai)-phosphotransferase (EC 2.7.1.69), encoded by CPF_0404. KEGG R08367.
- H2O + N-acetyl-D-galactosamine 6-phosphate ⇌ acetate + D-galactosamine 6-phosphate in the intracellular. N-acetyl-D-galactosamine 6-phosphate amidohydrolase (EC 3.5.1.25), encoded by MetaCyc_GHAW_2449_MONOMER. KEGG R05168.

Genes: CPF_2127, MetaCyc_GHAW_2141_MONOMER, CPF_0076, CPF_0483, CPF_0487, MetaCyc_GHAW_498_MONOMER, MetaCyc_GHAW_502_MONOMER, CPF_0491, CPF_0350, CPF_1389, CPF_1718, CPF_2962, CPF_1783, CPF_0421, CPF_2333, CPF_2648, CPF_0766, CPF_0826, CPF_1221, CPF_1474, CPF_0282, CPF_0486, MetaCyc_GHAW_297_MONOMER, MetaCyc_GHAW_501_MONOMER, CPF_1553, MetaCyc_GHAW_1571_MONOMER, CPF_1552, CPF_0160, CPF_0401, CPF_0402, CPF_0403, CPF_0404, MetaCyc_GHAW_2449_MONOMER